# Biosynthesis of cofactors - Corynebacterium freiburgense (part 1 of 2)
KEGG pathway cfg01240
Organism: Corynebacterium freiburgense (Prokaryotes > Bacteria > Actinomycetota > Corynebacterium)
Derived from the reference map by orthology, which does not show that the pathway is active here.
Class: Pathway map

[Cobalamin biosynthesis, cobyrinate a,c-diamide => cobalamin (module M00122, complete in this genome)]
Step 1: Cob(II)yrinate a,c diamide => Adenosyl cobyrinate a,c diamide. 2 ATP + 2 Cob(II)yrinate a,c diamide + [Reduced NADPH---hemoprotein reductase] <=> 2 Triphosphate + 2 Adenosyl cobyrinate a,c diamide + [Oxidized NADPH---hemoprotein reductase] (R12184, EC 2.5.1.17). Catalysed by cob(I)alamin adenosyltransferase: CFREI_11425; cob(I)alamin adenosyltransferase: cobO (CFREI_08535).
Step 2: Adenosyl cobyrinate a,c diamide => Adenosyl cobyrinate hexaamide. Adenosyl cobyrinate a,c diamide + 4 L-Glutamine + 4 ATP + 4 H2O <=> Adenosyl cobyrinate hexaamide + 4 L-Glutamate + 4 Orthophosphate + 4 ADP (R05225, EC 6.3.5.10). Catalysed by adenosylcobyric acid synthase: cobQ (CFREI_08595).
Step 3: Adenosyl cobyrinate hexaamide => Adenosyl cobinamide. ATP + Adenosyl cobyrinate hexaamide + (R)-1-Aminopropan-2-ol <=> ADP + Orthophosphate + Adenosyl cobinamide (R07302, EC 6.3.1.10). Catalysed by adenosylcobinamide-phosphate synthase: CFREI_09965.
Step 4: Adenosyl cobinamide => Adenosyl cobinamide phosphate. Adenosyl cobinamide + ATP <=> Adenosyl cobinamide phosphate + ADP (R05221, EC 2.7.1.156). Catalysed by adenosylcobinamide kinase / adenosylcobinamide-phosphate guanylyltransferase: cobU (CFREI_09590). Alternatively: Adenosyl cobinamide + GTP <=> Adenosyl cobinamide phosphate + GDP (R06558, EC 2.7.1.156). Catalysed by adenosylcobinamide kinase / adenosylcobinamide-phosphate guanylyltransferase: cobU.
Alternative to steps 3-4: Adenosyl cobyrinate hexaamide => Adenosyl cobinamide phosphate. Adenosyl cobyrinate hexaamide + D-1-Aminopropan-2-ol O-phosphate + ATP <=> Adenosyl cobinamide phosphate + ADP + Orthophosphate (R06529, EC 6.3.1.10). Catalysed by adenosylcobinamide-phosphate synthase: CFREI_09965.
Step 5: Adenosyl cobinamide phosphate => Adenosine-GDP-cobinamide. Adenosyl cobinamide phosphate + GTP <=> Adenosine-GDP-cobinamide + Diphosphate (R05222, EC 2.7.7.62). Catalysed by adenosylcobinamide kinase / adenosylcobinamide-phosphate guanylyltransferase: cobU.
Step 6: New starting compound: Dimethylbenzimidazole => N1-(5-Phospho-alpha-D-ribosyl)-5,6-dimethylbenzimidazole. Nicotinate D-ribonucleotide + Dimethylbenzimidazole <=> Nicotinate + N1-(5-Phospho-alpha-D-ribosyl)-5,6-dimethylbenzimidazole + H+ (R04148, EC 2.4.2.21). Catalysed by nicotinate-nucleotide--dimethylbenzimidazole phosphoribosyltransferase: cobT (CFREI_09595).
Step 7: N1-(5-Phospho-alpha-D-ribosyl)-5,6-dimethylbenzimidazole => alpha-Ribazole. N1-(5-Phospho-alpha-D-ribosyl)-5,6-dimethylbenzimidazole + H2O <=> alpha-Ribazole + Orthophosphate (R04594, EC 3.1.3.73). Catalysed by ribonuclease H / adenosylcobalamin/alpha-ribazole phosphatase: pspA1 (CFREI_09785).
Step 8: Adenosine-GDP-cobinamide + alpha-Ribazole => Cobamide coenzyme. Cobamide coenzyme + GMP <=> Adenosine-GDP-cobinamide + alpha-Ribazole (R05223, EC 2.7.8.26). Catalysed by adenosylcobinamide-GDP ribazoletransferase: cobS (CFREI_09600).

[Heme biosynthesis, bacteria, glutamyl-tRNA => coproporphyrin III => heme (module M00926, complete in this genome)]
Step 1: L-Glutamyl-tRNA(Glu) => (S)-4-Amino-5-oxopentanoate. L-Glutamyl-tRNA(Glu) + NADPH + H+ <=> (S)-4-Amino-5-oxopentanoate + tRNA(Glu) + NADP+ (R04109, EC 1.2.1.70). Catalysed by glutamyl-tRNA reductase: hemA (CFREI_01255).
Step 2: (S)-4-Amino-5-oxopentanoate => 5-Aminolevulinate. 5-Aminolevulinate <=> (S)-4-Amino-5-oxopentanoate (R02272, EC 5.4.3.8). Catalysed by glutamate-1-semialdehyde 2,1-aminomutase: hemL2 (CFREI_01295).
Step 3: 5-Aminolevulinate => Porphobilinogen. 2 5-Aminolevulinate <=> Porphobilinogen + 2 H2O (R00036, EC 4.2.1.24). Catalysed by porphobilinogen synthase: hemB (CFREI_01270).
Step 4: Porphobilinogen => Hydroxymethylbilane. 4 Porphobilinogen + H2O <=> Hydroxymethylbilane + 4 Ammonia (R00084, EC 2.5.1.61). Catalysed by hydroxymethylbilane synthase: hemC (CFREI_01260).
Step 5: Hydroxymethylbilane => Uroporphyrinogen III. Hydroxymethylbilane <=> Uroporphyrinogen III + H2O (R03165, EC 4.2.1.75). Catalysed by uroporphyrinogen III methyltransferase / synthase: cysG (CFREI_01265).
Step 6: Uroporphyrinogen III => Coproporphyrinogen III. Uroporphyrinogen III <=> Coproporphyrinogen III + 4 CO2 (R03197, EC 4.1.1.37). Catalysed by uroporphyrinogen decarboxylase: hemE (CFREI_01285).
Step 7: Coproporphyrinogen III => Coproporphyrin III. Coproporphyrinogen III + 3 Oxygen <=> Coproporphyrin III + 3 Hydrogen peroxide (R04178, EC 1.3.3.15). Catalysed by protoporphyrinogen/coproporphyrinogen III oxidase: hemY (CFREI_01290).
Step 8: Coproporphyrin III => Fe-coproporphyrin III. Fe-coproporphyrin III + 2 H+ <=> Coproporphyrin III + Fe2+ (R11329, EC 4.99.1.9). Catalysed by protoporphyrin/coproporphyrin ferrochelatase: hemH (CFREI_06980).
Step 9: Fe-coproporphyrin III => Heme. Fe-coproporphyrin III + 2 Hydrogen peroxide <=> Heme + 2 CO2 + 4 H2O (R11522, EC 1.3.98.5). Catalysed by hydrogen peroxide-dependent heme synthase: CFREI_07830.

[Tetrahydrofolate biosynthesis, GTP => THF (module M00126, complete in this genome)]
Step 1: GTP => Formamidopyrimidine nucleoside triphosphate. GTP + H2O <=> Formamidopyrimidine nucleoside triphosphate (R00428, EC 3.5.4.16). Catalysed by GTP cyclohydrolase IA: folE (CFREI_12165).
Step 2: Formamidopyrimidine nucleoside triphosphate => 2,5-Diaminopyrimidine nucleoside triphosphate. Formamidopyrimidine nucleoside triphosphate + H2O <=> 2,5-Diaminopyrimidine nucleoside triphosphate + Formate (R05046, EC 3.5.4.16). Catalysed by GTP cyclohydrolase IA: folE.
Step 3: 2,5-Diaminopyrimidine nucleoside triphosphate <=> 2,5-Diamino-6-(5'-triphosphoryl-3',4'-trihydroxy-2'-oxopentyl)-amino-4-oxopyrimidine (R05048, EC 3.5.4.16). Catalysed by GTP cyclohydrolase IA: folE.
Step 4: 2,5-Diamino-6-(5'-triphosphoryl-3',4'-trihydroxy-2'-oxopentyl)-amino-4-oxopyrimidine => 7,8-Dihydroneopterin 3'-triphosphate. 7,8-Dihydroneopterin 3'-triphosphate + H2O <=> 2,5-Diamino-6-(5'-triphosphoryl-3',4'-trihydroxy-2'-oxopentyl)-amino-4-oxopyrimidine (R04639, EC 3.5.4.16). Catalysed by GTP cyclohydrolase IA: folE.
Step 5: 7,8-Dihydroneopterin 3'-triphosphate => Dihydroneopterin phosphate. Reaction R04638. No gene is listed for this step.
Step 6: Dihydroneopterin phosphate => 7,8-Dihydroneopterin. Reaction R04621. No gene is listed for this step.
Alternative to steps 5-6: 7,8-Dihydroneopterin 3'-triphosphate => 7,8-Dihydroneopterin. 7,8-Dihydroneopterin 3'-triphosphate + 3 H2O <=> 7,8-Dihydroneopterin + 3 Orthophosphate (R04620, EC 3.1.3.1). Catalysed by alkaline phosphatase D: pld (CFREI_12735).
Step 7: 7,8-Dihydroneopterin => 6-(Hydroxymethyl)-7,8-dihydropterin. 7,8-Dihydroneopterin <=> Glycolaldehyde + 6-(Hydroxymethyl)-7,8-dihydropterin (R03504, EC 4.1.2.25). Catalysed by 7,8-dihydroneopterin aldolase/epimerase/oxygenase: folB (CFREI_12155).
Step 8: 6-(Hydroxymethyl)-7,8-dihydropterin => 6-Hydroxymethyl-7,8-dihydropterin diphosphate. ATP + 6-(Hydroxymethyl)-7,8-dihydropterin <=> AMP + 6-Hydroxymethyl-7,8-dihydropterin diphosphate (R03503, EC 2.7.6.3). Catalysed by 2-amino-4-hydroxy-6-hydroxymethyldihydropteridine diphosphokinase: folK (CFREI_12150).
Step 9: From the product of step 7: 6-(Hydroxymethyl)-7,8-dihydropterin => Dihydropteroate. 6-(Hydroxymethyl)-7,8-dihydropterin + 4-Aminobenzoate <=> Dihydropteroate + H2O (R03066, EC 2.5.1.15). Catalysed by dihydropteroate synthase: folP1 (CFREI_12160).
Step 10: From the product of step 8: 6-Hydroxymethyl-7,8-dihydropterin diphosphate => Dihydropteroate. 6-Hydroxymethyl-7,8-dihydropterin diphosphate + 4-Aminobenzoate <=> Diphosphate + Dihydropteroate (R03067, EC 2.5.1.15). Catalysed by dihydropteroate synthase: folP1.
Step 11: Dihydropteroate => Dihydrofolate. ATP + Dihydropteroate + L-Glutamate <=> ADP + Orthophosphate + Dihydrofolate (R02237, EC 6.3.2.12, 6.3.2.17). Catalysed by dihydrofolate synthase / folylpolyglutamate synthase: fgs (CFREI_10625).
Step 12: Dihydrofolate <=> Tetrahydrofolate. Tetrahydrofolate + NAD+ <=> Dihydrofolate + NADH + H+ (R00936, EC 1.5.1.3). Catalysed by dihydrofolate reductase: folA (CFREI_03730). Alternatively: Tetrahydrofolate + NADP+ <=> Dihydrofolate + NADPH + H+ (R00939, EC 1.5.1.3). Catalysed by dihydrofolate reductase: folA.

[Coenzyme A biosynthesis, pantothenate => CoA (module M00120, complete in this genome)]
Step 1: Pantothenate => D-4'-Phosphopantothenate. ATP + Pantothenate <=> ADP + D-4'-Phosphopantothenate (R03018, EC 2.7.1.33). Catalysed by type I pantothenate kinase: coaA (CFREI_04475).
Step 2: D-4'-Phosphopantothenate => (R)-4'-Phosphopantothenoyl-L-cysteine. CTP + D-4'-Phosphopantothenate + L-Cysteine <=> CMP + Diphosphate + (R)-4'-Phosphopantothenoyl-L-cysteine (R04231, EC 6.3.2.5). Catalysed by phosphopantothenoylcysteine decarboxylase / phosphopantothenate---cysteine ligase: coaBC (CFREI_07455).
Step 3: (R)-4'-Phosphopantothenoyl-L-cysteine => Pantetheine 4'-phosphate. (R)-4'-Phosphopantothenoyl-L-cysteine <=> Pantetheine 4'-phosphate + CO2 (R03269, EC 4.1.1.36). Catalysed by phosphopantothenoylcysteine decarboxylase / phosphopantothenate---cysteine ligase: coaBC.
Step 4: Pantetheine 4'-phosphate => Dephospho-CoA. ATP + Pantetheine 4'-phosphate <=> Diphosphate + Dephospho-CoA (R03035, EC 2.7.7.3). Catalysed by pantetheine-phosphate adenylyltransferase: coaD (CFREI_05955).
Step 5: Dephospho-CoA => CoA. ATP + Dephospho-CoA <=> ADP + CoA (R00130, EC 2.7.1.24). Catalysed by dephospho-CoA kinase: coaE (CFREI_06090).

[Adenine ribonucleotide biosynthesis, IMP => ADP,ATP (module M00049, complete in this genome)]
Step 1: IMP => N6-(1,2-Dicarboxyethyl)-AMP. GTP + IMP + L-Aspartate <=> GDP + Orthophosphate + N6-(1,2-Dicarboxyethyl)-AMP (R01135, EC 6.3.4.4). Catalysed by adenylosuccinate synthase: purA (CFREI_12500).
Step 2: N6-(1,2-Dicarboxyethyl)-AMP => AMP. N6-(1,2-Dicarboxyethyl)-AMP <=> Fumarate + AMP (R01083, EC 4.3.2.2). Catalysed by adenylosuccinate lyase: purB (CFREI_11855).
Step 3: AMP => ADP. ATP + AMP <=> 2 ADP (R00127, EC 2.7.4.3). Catalysed by adenylate kinase: adk (CFREI_01915).
Step 4: ADP => ATP. ATP + NDP <=> ADP + Nucleoside triphosphate (R00331, EC 2.7.4.6). Catalysed by nucleoside-diphosphate kinase: ndk (CFREI_10595).

[Lipoic acid biosynthesis, plants and bacteria, octanoyl-ACP => dihydrolipoyl-E2/H (module M00881, complete in this genome)]
Step 1: Octanoyl-[acp] => [Lipoyl-carrier protein E2]-N6-octanoyl-L-lysine. Octanoyl-[acp] + Lipoyl-carrier protein E2 <=> [Lipoyl-carrier protein E2]-N6-octanoyl-L-lysine + Acyl-carrier protein (R12427, EC 2.3.1.181). Catalysed by lipoyl(octanoyl) transferase: lipB (CFREI_09630).
Step 2: [Lipoyl-carrier protein E2]-N6-octanoyl-L-lysine => Enzyme N6-(dihydrolipoyl)lysine. [Lipoyl-carrier protein E2]-N6-octanoyl-L-lysine + [Fe-S] cluster scaffold protein carrying a [4Fe-4S]2+ cluster + 2 S-Adenosyl-L-methionine + 2 Reduced [2Fe-2S] ferredoxin + 8 H+ <=> Enzyme N6-(dihydrolipoyl)lysine + [Fe-S] cluster scaffold protein + 2 Hydrogen sulfide + 4 Fe2+ + 2 L-Methionine + 2 5'-Deoxyadenosine + 2 Oxidized [2Fe-2S] ferredoxin (R12423, EC 2.8.1.8). Catalysed by lipoyl synthase: lipA (CFREI_09685).
Step 3: From the substrate of step 1: Octanoyl-[acp] => [Glycine cleavage system H]-N6-octanoyl-L-lysine. Octanoyl-[acp] + Glycine cleavage system H <=> [Glycine cleavage system H]-N6-octanoyl-L-lysine + Acyl-carrier protein (R12428, EC 2.3.1.181). Catalysed by lipoyl(octanoyl) transferase: lipB.
Step 4: [Glycine cleavage system H]-N6-octanoyl-L-lysine => Dihydrolipoylprotein. [Glycine cleavage system H]-N6-octanoyl-L-lysine + [Fe-S] cluster scaffold protein carrying a [4Fe-4S]2+ cluster + 2 S-Adenosyl-L-methionine + 2 Reduced [2Fe-2S] ferredoxin + 8 H+ <=> Dihydrolipoylprotein + [Fe-S] cluster scaffold protein + 2 Hydrogen sulfide + 4 Fe2+ + 2 L-Methionine + 2 5'-Deoxyadenosine + 2 Oxidized [2Fe-2S] ferredoxin (R12424, EC 2.8.1.8). Catalysed by lipoyl synthase: lipA.

[Cobalamin biosynthesis, aerobic, uroporphyrinogen III => precorrin 2 => cobyrinate a,c-diamide (module M00925, partly present)]
Step 1: Uroporphyrinogen III => Precorrin 2. 2 S-Adenosyl-L-methionine + Uroporphyrinogen III <=> 2 S-Adenosyl-L-homocysteine + Precorrin 2 (R03194, EC 2.1.1.107). Catalysed by uroporphyrin-III C-methyltransferase: sumT (CFREI_08525); uroporphyrinogen III methyltransferase / synthase: cysG.
Step 2: Precorrin 2 => Precorrin 3A. S-Adenosyl-L-methionine + Precorrin 2 <=> S-Adenosyl-L-homocysteine + Precorrin 3A + H+ (R03948, EC 2.1.1.130). Catalysed by precorrin-2 C20-methyltransferase / precorrin-3B C17-methyltransferase: cobJ (CFREI_06630).
Step 3: Precorrin 3A => Precorrin 3B. Precorrin 3A + Oxygen + NADH + H+ <=> Precorrin 3B + NAD+ + H2O (R05217, EC 1.14.13.83). Catalysed by precorrin-3B synthase: CFREI_06620.
Step 4: Precorrin 3B => Precorrin 4. S-Adenosyl-L-methionine + Precorrin 3B <=> S-Adenosyl-L-homocysteine + Precorrin 4 (R05180, EC 2.1.1.131). Catalysed by precorrin-2 C20-methyltransferase / precorrin-3B C17-methyltransferase: cobJ.
Step 5: Precorrin 4 => Precorrin 5. S-Adenosyl-L-methionine + Precorrin 4 <=> S-Adenosyl-L-homocysteine + Precorrin 5 (R05181, EC 2.1.1.133). Catalysed by precorrin-4/cobalt-precorrin-4 C11-methyltransferase: cobM (CFREI_06695).
Step 6: Precorrin 5 => Precorrin 6X. Precorrin 6X + Acetate + S-Adenosyl-L-homocysteine <=> Precorrin 5 + S-Adenosyl-L-methionine + H2O (R05219, EC 2.1.1.152). Catalysed by precorrin-6A synthase: CFREI_03720.
Step 7: Precorrin 6X => Precorrin 6Y. Precorrin 6Y + NADP+ <=> Precorrin 6X + NADPH + H+ (R05150, EC 1.3.1.54). Catalysed by precorrin-6A/cobalt-precorrin-6A reductase: cobK (CFREI_06690).
Step 8: Precorrin 6Y => Precorrin 8X. 2 S-Adenosyl-L-methionine + Precorrin 6Y <=> 2 S-Adenosyl-L-homocysteine + Precorrin 8X + CO2 (R05149, EC 2.1.1.132). Catalysed by precorrin-6B C5,15-methyltransferase / cobalt-precorrin-6B C5,C15-methyltransferase: cobL (CFREI_06700).
Step 9: Precorrin 8X <=> Hydrogenobyrinate (R05177, EC 5.4.99.61). Catalysed by precorrin-8X/cobalt-precorrin-8 methylmutase: cobH (CFREI_06625).
Step 10: Hydrogenobyrinate => Hydrogenobyrinate a,c diamide. Hydrogenobyrinate + 2 L-Glutamine + 2 ATP + 2 H2O <=> Hydrogenobyrinate a,c diamide + 2 Orthophosphate + 2 L-Glutamate + 2 ADP (R05224, EC 6.3.5.9). Catalysed by cobyrinic acid a,c-diamide synthase: cobB1 (CFREI_08530).
Step 11: Hydrogenobyrinate a,c diamide => Cob(II)yrinate a,c diamide. Hydrogenobyrinate a,c diamide + Cobalt ion + ATP + H2O <=> Cob(II)yrinate a,c diamide + Orthophosphate + ADP + H+ (R05227, EC 6.6.1.2). Catalysed by cobaltochelatase CobN: cobN (CFREI_06610).

[Heme biosynthesis, plants and bacteria, glutamate => heme (module M00121, partly present)]
Step 1: L-Glutamate => L-Glutamyl-tRNA(Glu). tRNA(Glu) + L-Glutamate + ATP <=> L-Glutamyl-tRNA(Glu) + Diphosphate + AMP (R05578, EC 6.1.1.17). Catalysed by glutamyl-tRNA synthetase: gltX (CFREI_05840), gluQ (CFREI_06715).
Step 2: L-Glutamyl-tRNA(Glu) => (S)-4-Amino-5-oxopentanoate. Reaction R04109 (hemA), as in step 1 of module M00926.
Step 3: (S)-4-Amino-5-oxopentanoate => 5-Aminolevulinate. Reaction R02272 (hemL2), as in step 2 of module M00926.
Step 4: 5-Aminolevulinate => Porphobilinogen. Reaction R00036 (hemB), as in step 3 of module M00926.
Step 5: Porphobilinogen => Hydroxymethylbilane. Reaction R00084 (hemC), as in step 4 of module M00926.
Step 6: Hydroxymethylbilane => Uroporphyrinogen III. Reaction R03165 (cysG), as in step 5 of module M00926.
Step 7: Uroporphyrinogen III => Coproporphyrinogen III. Reaction R03197 (hemE), as in step 6 of module M00926.
Step 8: Coproporphyrinogen III => Protoporphyrinogen IX. Reaction R03220 or R06895. No gene is listed for this step.
Step 9: Protoporphyrinogen IX => Protoporphyrin. Protoporphyrinogen IX + 3 Oxygen <=> Protoporphyrin + 3 Hydrogen peroxide (R03222, EC 1.3.3.4). Catalysed by protoporphyrinogen/coproporphyrinogen III oxidase: hemY.
Step 10: Protoporphyrin => Heme. Protoporphyrin + Fe2+ <=> Heme + 2 H+ (R00310, EC 4.98.1.1). Catalysed by protoporphyrin/coproporphyrin ferrochelatase: hemH.

[Riboflavin biosynthesis, plants and bacteria, GTP => riboflavin/FMN/FAD (module M00125, partly present)]
Step 1: GTP => 2,5-Diamino-6-(5-phospho-D-ribosylamino)pyrimidin-4(3H)-one. GTP + 4 H2O <=> Formate + 2,5-Diamino-6-(5-phospho-D-ribosylamino)pyrimidin-4(3H)-one + 2 Orthophosphate (R00425, EC 3.5.4.25). Catalysed by 3,4-dihydroxy 2-butanone 4-phosphate synthase / GTP cyclohydrolase II: ribBA (CFREI_07350).
Step 2: 2,5-Diamino-6-(5-phospho-D-ribosylamino)pyrimidin-4(3H)-one => 5-Amino-6-(5'-phosphoribosylamino)uracil. 2,5-Diamino-6-(5-phospho-D-ribosylamino)pyrimidin-4(3H)-one + H2O <=> 5-Amino-6-(5'-phosphoribosylamino)uracil + Ammonia (R03459, EC 3.5.4.26). Catalysed by diaminohydroxyphosphoribosylaminopyrimidine deaminase / 5-amino-6-(5-phosphoribosylamino)uracil reductase: ribD (CFREI_07360).
Step 3: 5-Amino-6-(5'-phosphoribosylamino)uracil => 5-Amino-6-(5'-phospho-D-ribitylamino)uracil. 5-Amino-6-(5'-phospho-D-ribitylamino)uracil + NADP+ <=> 5-Amino-6-(5'-phosphoribosylamino)uracil + NADPH + H+ (R03458, EC 1.1.1.193). Catalysed by diaminohydroxyphosphoribosylaminopyrimidine deaminase / 5-amino-6-(5-phosphoribosylamino)uracil reductase: ribD.
Step 4: 5-Amino-6-(5'-phospho-D-ribitylamino)uracil => 5-Amino-6-(1-D-ribitylamino)uracil. Reaction R07280. No gene is listed for this step.
Step 5: New starting compound: D-Ribulose 5-phosphate => L-3,4-Dihydroxybutan-2-one 4-phosphate. D-Ribulose 5-phosphate <=> L-3,4-Dihydroxybutan-2-one 4-phosphate + Formate (R07281, EC 4.1.99.12). Catalysed by 3,4-dihydroxy 2-butanone 4-phosphate synthase / GTP cyclohydrolase II: ribBA.
Step 6: 5-Amino-6-(1-D-ribitylamino)uracil + L-3,4-Dihydroxybutan-2-one 4-phosphate => 6,7-Dimethyl-8-(D-ribityl)lumazine. 5-Amino-6-(1-D-ribitylamino)uracil + L-3,4-Dihydroxybutan-2-one 4-phosphate <=> 6,7-Dimethyl-8-(D-ribityl)lumazine + 2 H2O + Orthophosphate (R04457, EC 2.5.1.78). Catalysed by 6,7-dimethyl-8-ribityllumazine synthase: ribH (CFREI_07345).
Step 7: 6,7-Dimethyl-8-(D-ribityl)lumazine => Riboflavin. 2 6,7-Dimethyl-8-(D-ribityl)lumazine <=> Riboflavin + 5-Amino-6-(1-D-ribitylamino)uracil (R00066, EC 2.5.1.9). Catalysed by riboflavin synthase: ribE (CFREI_07355).
Step 8: Riboflavin => FMN. ATP + Riboflavin <=> ADP + FMN (R00549, EC 2.7.1.26). Catalysed by riboflavin kinase / FMN adenylyltransferase: ribF (CFREI_08360).
Step 9: FMN => FAD. ATP + FMN <=> Diphosphate + FAD (R00161, EC 2.7.7.2). Catalysed by riboflavin kinase / FMN adenylyltransferase: ribF.

[De novo pyrimidine biosynthesis, glutamine (+ PRPP) => UMP (module M00051, partly present)]
Step 1: L-Glutamine => Carbamoyl phosphate. 2 ATP + L-Glutamine + HCO3- + H2O <=> 2 ADP + Orthophosphate + L-Glutamate + Carbamoyl phosphate (R00575, EC 6.3.5.5). Catalysed by carbamoyl-phosphate synthase large subunit: carB (CFREI_07480); carbamoyl-phosphate synthase small subunit: carA (CFREI_07485).
Step 2: Carbamoyl phosphate => N-Carbamoyl-L-aspartate. Carbamoyl phosphate + L-Aspartate <=> Orthophosphate + N-Carbamoyl-L-aspartate (R01397, EC 2.1.3.2). Catalysed by aspartate carbamoyltransferase catalytic subunit: pyrB (CFREI_07495).
Step 3: N-Carbamoyl-L-aspartate => (S)-Dihydroorotate. (S)-Dihydroorotate + H2O <=> N-Carbamoyl-L-aspartate (R01993, EC 3.5.2.3). Catalysed by dihydroorotase: pyrC (CFREI_07490).
Step 4: (S)-Dihydroorotate => Orotate. (S)-Dihydroorotate + Quinone <=> Orotate + Hydroquinone (R01868, EC 1.3.5.2). Catalysed by dihydroorotate dehydrogenase: pyrD (CFREI_06880).
